One subsystem of Lactobacillus brevis strain D7 (Tjmoutinho/Lactobacillus), a genome-scale metabolic model of Levilactobacillus brevis: 7 reactions and 8 genes.
The model file names no subsystems; reactions are grouped by the subsystem or pathway that their identifiers have in BiGG, VMH, KEGG or MetaCyc, so a group may be only a fragment of its pathway.

1. ATP:thiamine diphosphotransferase, EC 2.7.6.2
   ATP + Thiamin <-> AMP + TPP + H+  (cytosol)
   Genes: 1580_._148_._peg_._1171

2. ATP:thiamin-phosphate phosphotransferase, EC 2.7.4.16
   ATP + H+ + Thiamine phosphate <-> ADP + TPP  (cytosol)
   Genes: 1580_._148_._peg_._1277

3. Thiamin hydrolase, EC 3.5.99.2
   H2O + Thiamin -> H+ + Toxopyrimidine + 4-Methyl-5--2-hydroxyethyl-thiazole  (cytosol)
   Genes: 1580_._148_._peg_._2118 or 1580_._148_._peg_._790

4. ATP:4-amino-5-hydroxymethyl-2-methylpyrimidine 5-phosphotransferase, EC 2.7.1.49
   ATP + Toxopyrimidine <-> ADP + H+ + 4-Amino-5-phosphomethyl-2-methylpyrimidine  (cytosol)
   Genes: 1580_._148_._peg_._2223 or 1580_._148_._peg_._2418

5. ATP:4-amino-2-methyl-5-phosphomethylpyrimidine phosphotransferase, EC 2.7.4.7
   ATP + H+ + 4-Amino-5-phosphomethyl-2-methylpyrimidine <-> ADP + 4-Amino-2-methyl-5-diphosphomethylpyrimidine  (cytosol)
   Genes: 1580_._148_._peg_._2223 or 1580_._148_._peg_._2418

6. 2-methyl-4-amino-5-hydroxymethylpyrimidine-diphosphate:4-methyl-5-(2-phosphoethyl)-thiazole 2-methyl-4-aminopyridine-5-methenyltransferase, EC 2.5.1.3
   4-Methyl-5--2-phosphoethyl-thiazole + 4-Amino-2-methyl-5-diphosphomethylpyrimidine <-> PPi + Thiamine phosphate  (cytosol)
   Genes: 1580_._148_._peg_._2417

7. ATP:4-methyl-5-(2-hydroxyethyl)-thiazole 2-phosphotransferase, EC 2.7.1.50
   ATP + 4-Methyl-5--2-hydroxyethyl-thiazole <-> ADP + H+ + 4-Methyl-5--2-phosphoethyl-thiazole  (cytosol)
   Genes: 1580_._148_._peg_._2419

Subsystem: Thiamine metabolism